Reactions with no subsystem in an organism or community that the file does not name (part 210 of 453)
Subsystem of ATLASmodel_new (apachecolab/GEM-Generation-Pipeline), a genome-scale metabolic model of an organism or community that the file does not name. It holds 133845 reactions.

55166. R48739
   L-Lysine + 3-Sulfopyruvate <=> L-Cysteate + L-2-Aminoadipate 6-semialdehyde

55167. R48745
   L-Lysine + 4-(2-Amino-5-hydroxyphenyl)-2,4-dioxobutanoate <=> L-2-Aminoadipate 6-semialdehyde + 5-Hydroxykynurenine

55168. R48753
   L-2-Aminoadipate 6-semialdehyde + N-Methylhistamine <=> L-Lysine + Methylimidazole acetaldehyde

55169. R48176
   Oxaloacetate + N-Methylhistamine <=> L-Aspartate + Methylimidazole acetaldehyde

55170. R48752
   6-Amino-2-oxohexanoate + N-Methylhistamine <=> L-Lysine + Methylimidazole acetaldehyde

55171. R49066
   2-Oxoglutaramate + N-Methylhistamine <=> L-Glutamine + Methylimidazole acetaldehyde

55172. R49210
   Hydroxypyruvate + N-Methylhistamine <=> L-Serine + Methylimidazole acetaldehyde

55173. R49354
   Aldehyde + N-Methylhistamine <=> Primary amine + Methylimidazole acetaldehyde

55174. R49328
   Aldehyde + N5-Methyl-L-glutamine <=> Primary amine + N-Methyl-2-oxoglutaramate

55175. R49682
   L-Ornithine + N-Methyl-2-oxoglutaramate <=> 5-Amino-2-oxopentanoic acid + N5-Methyl-L-glutamine

55176. R49879
   L-Tryptophan + N-Methyl-2-oxoglutaramate <=> Indolepyruvate + N5-Methyl-L-glutamine

55177. R50017
   L-Phenylalanine + N-Methyl-2-oxoglutaramate <=> Phenylpyruvate + N5-Methyl-L-glutamine

55178. R49990
   L-Phenylalanine + 2-Oxohexanoic acid <=> Phenylpyruvate + L-Norleucine

55179. R49852
   Indolepyruvate + L-Norleucine <=> L-Tryptophan + 2-Oxohexanoic acid

55180. R19034
   2 NADPH + Oxygen + H+ + L-Tryptophanamide <=> H2O + 2 NADP+|NADP|Nicotinamideadenine dinucleotide phosphate|beta-Nicotinamideadenine dinucleotide phosphate|TPN|Triphosphopyridinenucleotide| + Ammonia + L-Tryptophan

55181. R18331
   2 NADPH + Oxygen + H+ + Zoxazolamine <=> H2O + 2 NADP+|NADP|Nicotinamideadenine dinucleotide phosphate|beta-Nicotinamideadenine dinucleotide phosphate|TPN|Triphosphopyridinenucleotide| + Ammonia + Chlorzoxazone

55182. R130635
   H2O + Zoxazolamine <=> Ammonia + Chlorzoxazone

55183. R18363
   2 NADPH + Oxygen + H+ + Cyromazine <=> H2O + 2 NADP+|NADP|Nicotinamideadenine dinucleotide phosphate|beta-Nicotinamideadenine dinucleotide phosphate|TPN|Triphosphopyridinenucleotide| + Ammonia + N-Cyclopropylammeline

55184. R18364
   2 NADPH + Oxygen + H+ + N-Cyclopropylammeline <=> H2O + 2 NADP+|NADP|Nicotinamideadenine dinucleotide phosphate|beta-Nicotinamideadenine dinucleotide phosphate|TPN|Triphosphopyridinenucleotide| + Ammonia + N-Cyclopropylammelide

55185. R18399
   2 NADPH + Oxygen + H+ + Phenothrin <=> H2O + 2 NADP+|NADP|Nicotinamideadenine dinucleotide phosphate|beta-Nicotinamideadenine dinucleotide phosphate|TPN|Triphosphopyridinenucleotide| + Chrysanthemic acid + (3-Phenoxyphenyl)methanol

55186. R18400
   2 NADPH + Oxygen + H+ + Permethrin <=> H2O + 2 NADP+|NADP|Nicotinamideadenine dinucleotide phosphate|beta-Nicotinamideadenine dinucleotide phosphate|TPN|Triphosphopyridinenucleotide| + (3-Phenoxyphenyl)methanol + (1S,3R)-3-(2,2-Dichloroethenyl)-2,2-dimethylcyclopropanecarboxylate

55187. R126541
   H2O + Permethrin <=> (3-Phenoxyphenyl)methanol + (1S,3R)-3-(2,2-Dichloroethenyl)-2,2-dimethylcyclopropanecarboxylate

55188. R126544
   H2O + Phenothrin <=> Chrysanthemic acid + (3-Phenoxyphenyl)methanol

55189. R18447
   2 NADPH + Oxygen + H+ + (E)-4-Nitrostilbene <=> H2O + 2 NADP+|NADP|Nicotinamideadenine dinucleotide phosphate|beta-Nicotinamideadenine dinucleotide phosphate|TPN|Triphosphopyridinenucleotide| + 4-Nitrophenol + Styrene

55190. R131434
   trans-Cinnamate <=> CO2 + Styrene

55191. R132426
   H2O + Styrene <=> Phenylethyl alcohol

55192. R131492
   Tropate <=> CO2 + Phenylethyl alcohol

55193. R131627
   Phenyllactate <=> CO2 + Phenylethyl alcohol

55194. R132442
   H2O + Styrene <=> 1-Phenylethanol

55195. R133148
   Phenethylamine <=> Ammonia + Styrene

55196. R133151
   N-(2-Phenylethyl)-acetamide <=> Acetamide + Styrene

55197. R130191
   H2O + Acetamide <=> Ammonia + Acetate

55198. R126782
   H2O + Vindoline <=> Acetate + Deacetylvindoline

55199. R126785
   H2O + Acetic ester <=> Acetate + Alcohol

55200. R126793
   H2O + O-Acetylcarnitine <=> Acetate + L-Carnitine

55201. R120041
   L-Carnitine + (25R)-3alpha,7alpha-Dihydroxy-5beta-cholestanoyl-CoA <=> 3alpha,7alpha-Dihydroxy-5beta-cholestanate + L-Carnitinyl-CoA

55202. R120042
   L-Carnitine + 3-Methylfumaryl-CoA <=> Mesaconate + L-Carnitinyl-CoA

55203. R119774
   Butanoic acid + 2-Methylfumaryl-CoA <=> Butanoyl-CoA + Mesaconate

55204. R118719
   Butanoyl-CoA + 3-(Methylthio)propanoate <=> Butanoic acid + 3-(Methylthio)propanoyl-CoA

55205. R118275
   Malonate + 3-(Methylthio)propanoyl-CoA <=> Malonyl-CoA + 3-(Methylthio)propanoate

55206. R118326
   beta-Alanyl-CoA + 3-(Methylthio)propanoate <=> beta-Alanine + 3-(Methylthio)propanoyl-CoA

55207. R118500
   Propanoyl-CoA + 3-(Methylthio)propanoate <=> Propanoate + 3-(Methylthio)propanoyl-CoA

55208. R118495
   Propanoyl-CoA + (4Z,7Z,10Z,13Z,16Z,19Z)-Docosahexaenoic acid <=> Propanoate + (4Z,7Z,10Z,13Z,16Z,19Z)-Docosahexaenoyl-CoA

55209. R118270
   Malonate + (4Z,7Z,10Z,13Z,16Z,19Z)-Docosahexaenoyl-CoA <=> Malonyl-CoA + (4Z,7Z,10Z,13Z,16Z,19Z)-Docosahexaenoic acid

55210. R118298
   beta-Alanyl-CoA + (4Z,7Z,10Z,13Z,16Z,19Z)-Docosahexaenoic acid <=> beta-Alanine + (4Z,7Z,10Z,13Z,16Z,19Z)-Docosahexaenoyl-CoA

55211. R118962
   Hexadecanoic acid + (4Z,7Z,10Z,13Z,16Z,19Z)-Docosahexaenoyl-CoA <=> Palmitoyl-CoA + (4Z,7Z,10Z,13Z,16Z,19Z)-Docosahexaenoic acid

55212. R118917
   Palmitoyl-CoA + 4-Hydroxybutanoic acid <=> Hexadecanoic acid + 4-Hydroxybutyryl-CoA

55213. R118918
   Hexadecanoic acid + 3-Hydroxypropionyl-CoA <=> Palmitoyl-CoA + 3-Hydroxypropanoate

55214. R118919
   Palmitoyl-CoA + (R)-2-Hydroxyglutarate <=> Hexadecanoic acid + 2-Hydroxyglutaryl-CoA

55215. R117978
   Succinyl-CoA + (R)-2-Hydroxyglutarate <=> Succinate + 2-Hydroxyglutaryl-CoA

55216. R118110
   Carboxylate + 2-Hydroxyglutaryl-CoA <=> Acyl-CoA|Acylcoenzyme A| + (R)-2-Hydroxyglutarate

55217. R118078
   Carboxylate + Phenylacetyl-CoA <=> Acyl-CoA|Acylcoenzyme A| + Phenylacetic acid

55218. R118079
   Carboxylate + 2,3-Dehydroacyl-CoA <=> Acyl-CoA|Acylcoenzyme A| + 2,3-Ene acid

55219. R118080
   Carboxylate + 2-Methylpropanoyl-CoA <=> Acyl-CoA|Acylcoenzyme A| + 2-Methylpropanoate

55220. R60211
   ATP + 2-Methylpropanoate <=> ADP + 2-Methylpropanoyl phosphate

55221. R39082
   Orthophosphate + Isobutylshikonin <=> 2-Methylpropanoyl phosphate + Alkannin

55222. R127881
   Orthophosphate + 2-Methylpropanoate <=> H2O + 2-Methylpropanoyl phosphate

55223. R126633
   H2O + Isobutylshikonin <=> 2-Methylpropanoate + Alkannin

55224. R117948
   Succinyl-CoA + 2-Methylpropanoate <=> Succinate + 2-Methylpropanoyl-CoA

55225. R117920
   Succinate + 2-Oxoglutaryl-CoA <=> 2-Oxoglutarate + Succinyl-CoA

55226. R118319
   beta-Alanine + 2-Oxoglutaryl-CoA <=> 2-Oxoglutarate + beta-Alanyl-CoA

55227. R51000
   4-Aminobutyraldehyde + beta-Alanyl-CoA <=> Putrescine + 3-Oxopropionyl-CoA

55228. R50930
   Putrescine + (S)-3-Methyl-2-oxopentanoic acid <=> L-Isoleucine + 4-Aminobutyraldehyde

55229. R48991
   L-Isoleucine + 2-Oxoglutaramate <=> L-Glutamine + (S)-3-Methyl-2-oxopentanoic acid

55230. R20415
   Oxygen + 2 H+ + (S)-3-Methyl-2-oxopentanoic acid <=> H2O + 3-Hydroxy-3-methyl-2-oxopentanoic acid

55231. R131892
   Glyoxylate + Methyl ethyl ketone <=> 3-Hydroxy-3-methyl-2-oxopentanoic acid

55232. R49613
   L-Ornithine + (S)-3-Methyl-2-oxopentanoic acid <=> L-Isoleucine + 5-Amino-2-oxopentanoic acid

55233. R49845
   L-Tryptophan + (S)-3-Methyl-2-oxopentanoic acid <=> Indolepyruvate + L-Isoleucine

55234. R49849
   Indolepyruvate + 3-Aminopropane-1,2-diol <=> L-Tryptophan + D-Glyceraldehyde

55235. R48995
   2-Oxoglutaramate + 3-Aminopropane-1,2-diol <=> L-Glutamine + D-Glyceraldehyde

55236. R49365
   Aldehyde + 3-Aminopropane-1,2-diol <=> Primary amine + D-Glyceraldehyde

55237. R49330
   Aldehyde + L-threo-3-Methylaspartate <=> Primary amine + Methyloxaloacetate

55238. R49332
   Aldehyde + (S)-4-Amino-5-oxopentanoate <=> Primary amine + 4,5-Dioxopentanoate

55239. R49022
   L-Glutamine + 4,5-Dioxopentanoate <=> 5-Aminolevulinate + 2-Oxoglutaramate

55240. R49166
   L-Serine + 4,5-Dioxopentanoate <=> Hydroxypyruvate + 5-Aminolevulinate

55241. R49182
   L-Serine + L-2-Amino-6-oxoheptanedioate <=> Hydroxypyruvate + LL-2,6-Diaminoheptanedioate

55242. R49185
   Hydroxypyruvate + 3,4-Dihydroxy-L-phenylalanine <=> L-Serine + 3-(3,4-Dihydroxyphenyl)pyruvate

55243. R49041
   3,4-Dihydroxy-L-phenylalanine + 2-Oxoglutaramate <=> L-Glutamine + 3-(3,4-Dihydroxyphenyl)pyruvate

55244. R49708
   3,4-Dihydroxy-L-phenylalanine + 5-Amino-2-oxopentanoic acid <=> L-Ornithine + 3-(3,4-Dihydroxyphenyl)pyruvate

55245. R49892
   L-Tryptophan + 3-(3,4-Dihydroxyphenyl)pyruvate <=> Indolepyruvate + 3,4-Dihydroxy-L-phenylalanine

55246. R49853
   L-Tryptophan + Oxomalonate <=> Indolepyruvate + Aminomalonate

55247. R49854
   L-Tryptophan + Aromatic oxo acid <=> Indolepyruvate + Aromatic amino acid

55248. R49855
   L-Cysteine + Indolepyruvate <=> L-Tryptophan + Mercaptopyruvate

55249. R22472
   2 H+ + 7-Chloro-L-tryptophan <=> L-Tryptophan + Cl-

55250. R22181
   2 H+ + 2,4-Dichlorobenzoate <=> Cl- + 2-Chlorobenzoate

55251. R131177
   H2O + 2-Chlorobenzoate <=> Cl- + Salicylate

55252. R22185
   2 H+ + Chlorpheniramine <=> Cl- + Pheniramine maleate

55253. R22187
   2 H+ + Chlortetracycline <=> Cl- + Tetracycline

55254. R22188
   2 H+ + cis-2,3-Dihydro-2,3-dihydroxy-4'-chlorobiphenyl <=> Cl- + cis-2,3-Dihydro-2,3-dihydroxybiphenyl

55255. R132433
   cis-2,3-Dihydro-2,3-dihydroxybiphenyl <=> H2O + 3-Hydroxybiphenyl

55256. R132722
   cis-2,3-Dihydro-2,3-dihydroxybiphenyl <=> Hydrogen peroxide|H2O2|Oxydol| + Biphenyl

55257. R10883
   Hydrogen peroxide|H2O2|Oxydol| + 2 Propane-1-thiol <=> 2 H2O + Dipropyl disulfide

55258. R10897
   Hydrogen peroxide|H2O2|Oxydol| + 2 L-Cysteine <=> 2 H2O + L-Cystine

55259. R129424
   H2O + L-Cystine <=> L-Serine + Thiocysteine

55260. R132951
   Indole + L-Cystine <=> L-Tryptophan + Thiocysteine

55261. R132998
   L-Histidine + Thiocysteine <=> L-Cystine + Imidazole

55262. R132964
   H2O + L-Histidine <=> L-Serine + Imidazole

55263. R132966
   Orthophosphate + L-Histidine <=> O-Phospho-L-serine + Imidazole

55264. R132968
   Acetate + L-Histidine <=> O-Acetyl-L-serine + Imidazole

55265. R132970
   Sulfate + L-Histidine <=> Imidazole + L-Serine O-sulfate

55266. R132978
   L-Histidine + Hydrogen sulfide <=> L-Cysteine + Imidazole

55267. R132979
   L-Histidine + 1-Hexadecanoyl-2-(9Z-octadecenoyl)-sn-glycero-3-phosphate <=> Imidazole + 1-Hexadecanoyl-2-(9Z-octadecenoyl)-sn-glycero-3-phosphoserine

55268. R109042
   1-Acylglycerol + 1-Hexadecanoyl-2-(9Z-octadecenoyl)-sn-glycero-3-phosphoserine <=> 1-Hexadecanoyl-2-(9Z-octadecenoyl)-sn-glycerol + 1-Acyl-sn-glycero-3-phosphoserine

55269. R92698
   beta-D-Galactoside + 1-Hexadecanoyl-2-(9Z-octadecenoyl)-sn-glycero-3-phosphate <=> 6-Phospho-beta-D-galactoside + 1-Hexadecanoyl-2-(9Z-octadecenoyl)-sn-glycerol

55270. R93068
   Deoxyribonucleotide + 1-Hexadecanoyl-2-(9Z-octadecenoyl)-sn-glycerol <=> Deoxynucleoside + 1-Hexadecanoyl-2-(9Z-octadecenoyl)-sn-glycero-3-phosphate

55271. R92437
   Choline phosphate + 1-Hexadecanoyl-2-(9Z-octadecenoyl)-sn-glycero-3-phosphate <=> Choline + 1-Hexadecanoyl-2-(9Z-octadecenoyl)-sn-glycero-3-pyrophosphate

55272. R93071
   Deoxyribonucleotide + 1-Hexadecanoyl-2-(9Z-octadecenoyl)-sn-glycero-3-phosphate <=> Deoxynucleoside + 1-Hexadecanoyl-2-(9Z-octadecenoyl)-sn-glycero-3-pyrophosphate

55273. R93216
   Deoxyribonucleotide + 1-Hexadecanoyl-2-(9Z-octadecenoyl)-sn-glycero-3-pyrophosphate <=> Deoxynucleoside triphosphate + 1-Hexadecanoyl-2-(9Z-octadecenoyl)-sn-glycerol

55274. R93215
   Deoxyribonucleotide + 1-Hexadecanoyl-2-(9Z-octadecenoyl)-sn-glycero-3-phosphate <=> Deoxynucleoside diphosphate + 1-Hexadecanoyl-2-(9Z-octadecenoyl)-sn-glycerol

55275. R93491
   3-Dehydro-L-gulonate + 1-Hexadecanoyl-2-(9Z-octadecenoyl)-sn-glycero-3-phosphate <=> 1-Hexadecanoyl-2-(9Z-octadecenoyl)-sn-glycerol + 3-Dehydro-L-gulonate 6-phosphate

55276. R93663
   alpha-D-Ribose 1-phosphate + 1-Hexadecanoyl-2-(9Z-octadecenoyl)-sn-glycerol <=> D-Ribose + 1-Hexadecanoyl-2-(9Z-octadecenoyl)-sn-glycero-3-phosphate

55277. R93666
   alpha-D-Ribose 1-phosphate + 1-Hexadecanoyl-2-(9Z-octadecenoyl)-sn-glycero-3-phosphate <=> D-Ribose + 1-Hexadecanoyl-2-(9Z-octadecenoyl)-sn-glycero-3-pyrophosphate

55278. R94359
   D-Mannitol 1-phosphate + 1-Hexadecanoyl-2-(9Z-octadecenoyl)-sn-glycero-3-phosphate <=> Mannitol + 1-Hexadecanoyl-2-(9Z-octadecenoyl)-sn-glycero-3-pyrophosphate

55279. R94426
   Xanthosine 5'-phosphate + 1-Hexadecanoyl-2-(9Z-octadecenoyl)-sn-glycero-3-phosphate <=> Xanthosine + 1-Hexadecanoyl-2-(9Z-octadecenoyl)-sn-glycero-3-pyrophosphate

55280. R94565
   Xanthosine 5'-phosphate + 1-Hexadecanoyl-2-(9Z-octadecenoyl)-sn-glycero-3-pyrophosphate <=> XTP + 1-Hexadecanoyl-2-(9Z-octadecenoyl)-sn-glycerol

55281. R93818
   alpha-D-Ribose 1-phosphate + 1-Hexadecanoyl-2-(9Z-octadecenoyl)-sn-glycero-3-phosphate <=> D-Ribose 1,5-bisphosphate + 1-Hexadecanoyl-2-(9Z-octadecenoyl)-sn-glycerol

55282. R62513
   ATP + D-Ribose 1,5-bisphosphate <=> alpha-D-Ribose 1-phosphate + Adenosine tetraphosphate

55283. R62122
   Adenosine tetraphosphate + Phytyl phosphate <=> ATP + Phytyl diphosphate

55284. R62051
   Ribose triphosphate + Phytyl phosphate <=> D-Ribose 5-diphosphate + Phytyl diphosphate

55285. R62080
   Thiamin triphosphate + Phytyl phosphate <=> Thiamin diphosphate + Phytyl diphosphate

55286. R62095
   Farnesyl triphosphate + Phytyl phosphate <=> trans,trans-Farnesyl diphosphate + Phytyl diphosphate

55287. R62159
   Inosine 5'-tetraphosphate + Phytyl phosphate <=> ITP + Phytyl diphosphate

55288. R62254
   2'-Deoxy-5-hydroxymethylcytidine-5'-triphosphate + Phytyl phosphate <=> Phytyl diphosphate + 2'-Deoxy-5-hydroxymethylcytidine-5'-diphosphate

55289. R62310
   Adenosine 5'-pentaphosphate + Phytyl phosphate <=> Adenosine tetraphosphate + Phytyl diphosphate

55290. R62123
   Adenosine tetraphosphate + 4-Amino-2-methyl-5-phosphomethylpyrimidine <=> ATP + 2-Methyl-4-amino-5-hydroxymethylpyrimidine diphosphate

55291. R62052
   Ribose triphosphate + 4-Amino-2-methyl-5-phosphomethylpyrimidine <=> D-Ribose 5-diphosphate + 2-Methyl-4-amino-5-hydroxymethylpyrimidine diphosphate

55292. R62081
   Thiamin triphosphate + 4-Amino-2-methyl-5-phosphomethylpyrimidine <=> Thiamin diphosphate + 2-Methyl-4-amino-5-hydroxymethylpyrimidine diphosphate

55293. R62096
   Farnesyl triphosphate + 4-Amino-2-methyl-5-phosphomethylpyrimidine <=> trans,trans-Farnesyl diphosphate + 2-Methyl-4-amino-5-hydroxymethylpyrimidine diphosphate

55294. R62160
   Inosine 5'-tetraphosphate + 4-Amino-2-methyl-5-phosphomethylpyrimidine <=> ITP + 2-Methyl-4-amino-5-hydroxymethylpyrimidine diphosphate

55295. R62214
   4-Amino-2-methyl-5-phosphomethylpyrimidine + Adenosine 5'-pentaphosphate <=> Adenosine tetraphosphate + 2-Methyl-4-amino-5-hydroxymethylpyrimidine diphosphate

55296. R62124
   Adenosine tetraphosphate + Deoxy-5-methylcytidylate <=> ATP + 5-Methyldeoxycytidine diphosphate

55297. R62055
   Ribose triphosphate + Deoxy-5-methylcytidylate <=> D-Ribose 5-diphosphate + 5-Methyldeoxycytidine diphosphate

55298. R62083
   Thiamin triphosphate + Deoxy-5-methylcytidylate <=> Thiamin diphosphate + 5-Methyldeoxycytidine diphosphate

55299. R62098
   Farnesyl triphosphate + Deoxy-5-methylcytidylate <=> trans,trans-Farnesyl diphosphate + 5-Methyldeoxycytidine diphosphate

55300. R62144
   Deoxy-5-methylcytidylate + Adenosine 5'-pentaphosphate <=> Adenosine tetraphosphate + 5-Methyldeoxycytidine diphosphate

55301. R62125
   Adenosine tetraphosphate + 5-Hydroxymethyldeoxycytidylate <=> ATP + 2'-Deoxy-5-hydroxymethylcytidine-5'-diphosphate

55302. R61297
   GMP + 2'-Deoxy-5-hydroxymethylcytidine-5'-triphosphate <=> GDP + 2'-Deoxy-5-hydroxymethylcytidine-5'-diphosphate

55303. R61466
   all-trans-Undecaprenyl phosphate + 2'-Deoxy-5-hydroxymethylcytidine-5'-triphosphate <=> di-trans,poly-cis-Undecaprenyl diphosphate + 2'-Deoxy-5-hydroxymethylcytidine-5'-diphosphate

55304. R45756
   alpha-D-Galactosyl-diphosphoundecaprenol + Genipin <=> di-trans,poly-cis-Undecaprenyl diphosphate + Geniposide

55305. R45757
   di-trans,poly-cis-Undecaprenyl diphosphate + Mangiferin <=> alpha-D-Galactosyl-diphosphoundecaprenol + Norathyriol

55306. R45758
   alpha-D-Galactosyl-diphosphoundecaprenol + 4-(4-Hydroxyphenyl)-2-butanol <=> di-trans,poly-cis-Undecaprenyl diphosphate + Rhododendrin

55307. R45761
   di-trans,poly-cis-Undecaprenyl diphosphate + Daidzin <=> alpha-D-Galactosyl-diphosphoundecaprenol + Daidzein

55308. R45763
   di-trans,poly-cis-Undecaprenyl diphosphate + Lancerin <=> alpha-D-Galactosyl-diphosphoundecaprenol + Gentisein

55309. R45765
   di-trans,poly-cis-Undecaprenyl diphosphate + Lucenin-2 <=> alpha-D-Galactosyl-diphosphoundecaprenol + Orientin

55310. R45766
   di-trans,poly-cis-Undecaprenyl diphosphate + Tripteroside <=> alpha-D-Galactosyl-diphosphoundecaprenol + Norathyriol

55311. R45768
   di-trans,poly-cis-Undecaprenyl diphosphate + Paniculatin <=> alpha-D-Galactosyl-diphosphoundecaprenol + Genistein 8-C-glucoside

55312. R45769
   di-trans,poly-cis-Undecaprenyl diphosphate + Obtusifolin 2-glucoside <=> alpha-D-Galactosyl-diphosphoundecaprenol + Obtusifolin

55313. R129140
   H2O + Obtusifolin 2-glucoside <=> D-Glucose + Obtusifolin

55314. R64229
   Diphosphate + alpha-D-Glucose 3-phosphate <=> D-Glucose + Polyphosphate

55315. R64407
   UDP + D-Glucose 6-phosphate <=> D-Glucose + UTP

55316. R64424
   UDP + UDP-glucose <=> D-Glucose + P1,P4-Bis(5'-uridyl) tetraphosphate

55317. R64546
   UDP + alpha-D-Glucose 3-phosphate <=> D-Glucose + UTP

55318. R64701
   AMP + D-Glucose <=> D-Glucose 6-phosphate + Adenosine

55319. R63257
   ADP + 4-Amino-5-hydroxymethyl-2-methylpyrimidine <=> Adenosine + 2-Methyl-4-amino-5-hydroxymethylpyrimidine diphosphate

55320. R63259
   ADP + 5'-Phosphomononucleotide <=> Nucleoside triphosphate + Adenosine

55321. R62776
   NADPH + NDP <=> NADH|DPNH|Reducednicotinamide adenine dinucleotide| + Nucleoside triphosphate

55322. R63375
   Orthophosphate + 5'-Triphospho-[mRNA] <=> Nucleoside triphosphate + Oligonucleotide 5'-diphosphate

55323. R63452
   Orthophosphate + RNA <=> 5'-Phosphomononucleotide + Oligonucleotide 5'-diphosphate

55324. R63475
   Orthophosphate + tRNA <=> Nucleoside + Oligonucleotide 5'-diphosphate

55325. R63577
   Orthophosphate + (5')ppPur-mRNA <=> NDP + Oligonucleotide 5'-diphosphate

55326. R63967
   CoA|CoenzymeA|CoA-SH| + 5'-Phosphodinucleotide <=> Dephospho-CoA + Oligonucleotide 5'-diphosphate

55327. R64048
   Diphosphate + Oligonucleotide 5'-diphosphate <=> Nucleoside triphosphate + NDP

55328. R63845
   CoA|CoenzymeA|CoA-SH| + NDP <=> Nucleoside triphosphate + Dephospho-CoA

55329. R64118
   Diphosphate + RNA <=> Nucleoside triphosphate + 5'-Phosphodinucleotide

55330. R64182
   Diphosphate + m7G(5')pppR-mRNA <=> Nucleoside triphosphate + 7-Methylguanosine 5'-triphospho-5'-oligonucleotide

55331. R64188
   Diphosphate + 5'-Phosphodinucleotide <=> 5'-Phosphomononucleotide + Nucleoside triphosphate

55332. R62370
   ATP + 5'-Phosphomononucleotide <=> AMP + 5'-Phosphonucleoside 3'-diphosphate

55333. R62645
   ATP + 5'-Phosphonucleoside 3'-diphosphate <=> 5'-Phosphomononucleotide + Adenosine 5'-pentaphosphate

55334. R62541
   ATP + 5'-Phosphomononucleotide <=> Nucleoside + Adenosine tetraphosphate

55335. R62131
   Adenosine tetraphosphate + D-glycero-beta-D-manno-Heptose 1-phosphate <=> Polyphosphate + ADP-D-glycero-beta-D-manno-heptose

55336. R62807
   NADPH + Diphosphate <=> NADH|DPNH|Reducednicotinamide adenine dinucleotide| + Polyphosphate

55337. R63055
   NADP+|NADP|Nicotinamideadenine dinucleotide phosphate|beta-Nicotinamideadenine dinucleotide phosphate|TPN|Triphosphopyridinenucleotide| + Diphosphate <=> NAD+|NAD|Nicotinamideadenine dinucleotide|DPN|Diphosphopyridinenucleotide|Nadide| + Polyphosphate

55338. R63025
   NADP+|NADP|Nicotinamideadenine dinucleotide phosphate|beta-Nicotinamideadenine dinucleotide phosphate|TPN|Triphosphopyridinenucleotide| + D-Fructose 6-phosphate <=> NAD+|NAD|Nicotinamideadenine dinucleotide|DPN|Diphosphopyridinenucleotide|Nadide| + D-Fructose 1,6-bisphosphate

55339. R63026
   NADP+|NADP|Nicotinamideadenine dinucleotide phosphate|beta-Nicotinamideadenine dinucleotide phosphate|TPN|Triphosphopyridinenucleotide| + Sucrose <=> NAD+|NAD|Nicotinamideadenine dinucleotide|DPN|Diphosphopyridinenucleotide|Nadide| + Sucrose 6'-phosphate

55340. R62778
   NADPH + Sucrose <=> NADH|DPNH|Reducednicotinamide adenine dinucleotide| + Sucrose 6'-phosphate

55341. R63433
   Orthophosphate + Sucrose 6'-phosphate <=> Diphosphate + Sucrose

55342. R43534
   D-Fructose + GDP-mannose <=> GDP + Sucrose

55343. R63304
   Orthophosphate + Sucrose 6-phosphate <=> Diphosphate + Sucrose

55344. R63847
   CoA|CoenzymeA|CoA-SH| + Sucrose <=> Dephospho-CoA + Sucrose 6'-phosphate

55345. R64105
   Diphosphate + Sucrose 6'-phosphate <=> Sucrose + Polyphosphate

55346. R63279
   ADP + Tricalcium phosphate <=> Orthophosphate + Adenosine + Polyphosphate

55347. R63260
   ADP + Thymidine <=> Adenosine + dTDP

55348. R63261
   ADP + dCMP <=> Adenosine + dCTP

55349. R63264
   ADP + Xanthosine 5'-phosphate <=> Adenosine + XTP

55350. R63266
   ADP + Nucleoside <=> Adenosine + NDP

55351. R63267
   ADP + Deoxycytidine <=> Adenosine + dCDP

55352. R63268
   ADP + Geraniol <=> Adenosine + Geranyl diphosphate

55353. R63270
   ADP + Prenol <=> Adenosine + Dimethylallyl diphosphate

55354. R63271
   ADP + Xanthosine <=> Adenosine + XDP

55355. R62866
   NADPH + Xanthosine 5'-phosphate <=> NADH|DPNH|Reducednicotinamide adenine dinucleotide| + XDP

55356. R63072
   NADP+|NADP|Nicotinamideadenine dinucleotide phosphate|beta-Nicotinamideadenine dinucleotide phosphate|TPN|Triphosphopyridinenucleotide| + XDP <=> NAD+|NAD|Nicotinamideadenine dinucleotide|DPN|Diphosphopyridinenucleotide|Nadide| + XTP

55357. R63028
   NADP+|NADP|Nicotinamideadenine dinucleotide phosphate|beta-Nicotinamideadenine dinucleotide phosphate|TPN|Triphosphopyridinenucleotide| + D-Glyceraldehyde <=> NAD+|NAD|Nicotinamideadenine dinucleotide|DPN|Diphosphopyridinenucleotide|Nadide| + D-Glyceraldehyde 3-phosphate

55358. R62780
   NADPH + D-Glyceraldehyde <=> NADH|DPNH|Reducednicotinamide adenine dinucleotide| + D-Glyceraldehyde 3-phosphate

55359. R63849
   CoA|CoenzymeA|CoA-SH| + D-Glyceraldehyde <=> D-Glyceraldehyde 3-phosphate + Dephospho-CoA

55360. R64680
   AMP + D-Glyceraldehyde <=> D-Glyceraldehyde 3-phosphate + Adenosine

55361. R66270
   RNA + D-Glyceraldehyde <=> tRNA + D-Glyceraldehyde 3-phosphate

55362. R66773
   3'-Phosphoadenylyl sulfate|3'-Phosphoadenosine5'-phosphosulfate|3'-Phospho-5'-adenylylsulfate|PAPS| + D-Glyceraldehyde <=> D-Glyceraldehyde 3-phosphate + Adenylyl sulfate

55363. R67070
   Adenosine 3',5'-bisphosphate + D-Glyceraldehyde <=> AMP + D-Glyceraldehyde 3-phosphate

55364. R67071
   Adenosine 3',5'-bisphosphate + D-Glyceraldehyde <=> D-Glyceraldehyde 3-phosphate + 3'-AMP

55365. R67483
   CMP + D-Glyceraldehyde <=> D-Glyceraldehyde 3-phosphate + Cytidine

55366. R68078
   FMN + D-Glyceraldehyde <=> D-Glyceraldehyde 3-phosphate + Riboflavin

55367. R69441
   D-Fructose 6-phosphate + D-Glyceraldehyde <=> D-Fructose + D-Glyceraldehyde 3-phosphate

55368. R70688
   D-Glucose 6-phosphate + D-Glyceraldehyde <=> D-Glucose + D-Glyceraldehyde 3-phosphate

55369. R70808
   sn-Glycerol 3-phosphate + D-Glyceraldehyde <=> Glycerol + D-Glyceraldehyde 3-phosphate

55370. R64909
   AMP + sn-Glycerol 3-phosphate <=> ADP + Glycerol

55371. R65265
   D-Glucose + sn-Glycerol 3-phosphate <=> D-Glucose 6-phosphate + Glycerol

55372. R65531
   D-Glucose + 3-beta-D-Galactosyl-sn-glycerol <=> Glycerol + Isomaltose

55373. R65755
   GDP + sn-Glycerol 3-phosphate <=> GTP + Glycerol

55374. R65991
   DNA + sn-Glycerol 3-phosphate <=> Glycerol + 5'-Phospho-DNA

55375. R66255
   RNA + Glycerol <=> tRNA + sn-Glycerol 3-phosphate

55376. R18649
   2 NADPH + Oxygen + H+ + L-Pyrrolysyl-tRNA(Pyl) <=> H2O + 2 NADP+|NADP|Nicotinamideadenine dinucleotide phosphate|beta-Nicotinamideadenine dinucleotide phosphate|TPN|Triphosphopyridinenucleotide| + tRNA + L-Pyrrolysine

55377. R126627
   H2O + L-Pyrrolysyl-tRNA(Pyl) <=> tRNA + L-Pyrrolysine

55378. R19226
   2 NADPH + Oxygen + H+ + 5-Oxoprolyl-tRNA <=> H2O + 2 NADP+|NADP|Nicotinamideadenine dinucleotide phosphate|beta-Nicotinamideadenine dinucleotide phosphate|TPN|Triphosphopyridinenucleotide| + tRNA + Pidolic acid

55379. R126809
   H2O + 5-Oxoprolyl-tRNA <=> tRNA + Pidolic acid

55380. R130309
   H2O + Fasoracetam <=> Piperidine + Pidolic acid

55381. R130339
   H2O + (S)-Piperidine-2-carboxamide <=> CO2 + Ammonia + Piperidine

55382. R131431
   L-Pipecolate <=> CO2 + Piperidine

55383. R133236
   Glutathione <=> Cys-Gly + Pidolic acid

55384. R134050
   ATP + L-Glutamate + Cys-Gly <=> Diphosphate + AMP + Glutathione

55385. R41831
   S-Succinylglutathione + Sulfathiazole <=> Glutathione + Succinyl sulfathiazole

55386. R126886
   H2O + 3-Phosphoglycerol-glutathione <=> Glutathione + sn-Glycerol 3-phosphate

55387. R127203
   Glutathione + Chloroacetic acid <=> H2O + S-(2-Chloroacetyl)glutathione

55388. R118023
   Carboxylate + S-(2-Chloroacetyl)glutathione <=> S-Acylglutathione + Chloroacetic acid

55389. R118112
   Carboxylate + S-Succinylglutathione <=> Succinate + S-Acylglutathione

55390. R118116
   Carboxylate + (R)-S-Lactoylglutathione <=> (S)-Lactate + S-Acylglutathione

55391. R113912
   3'-Phosphoadenylyl sulfate|3'-Phosphoadenosine5'-phosphosulfate|3'-Phospho-5'-adenylylsulfate|PAPS| + (S)-Lactate <=> Adenosine 3',5'-bisphosphate + (S)-2-O-Sulfolactate

55392. R114005
   AMP + (S)-2-O-Sulfolactate <=> (S)-Lactate + Adenylyl sulfate

55393. R114088
   (S)-Lactate + D-Galactose 6-sulfate <=> D-Glucose + (S)-2-O-Sulfolactate

55394. R114171
   (S)-Lactate + UDP-N-acetyl-D-galactosamine 4-sulfate <=> UDP-N-acetyl-alpha-D-glucosamine|UDP-N-acetyl-D-glucosamine|UDP-N-acetylglucosamine| + (S)-2-O-Sulfolactate

55395. R114252
   L-Serine + (S)-2-O-Sulfolactate <=> (S)-Lactate + L-Serine O-sulfate

55396. R114333
   Alcohol + (S)-2-O-Sulfolactate <=> (S)-Lactate + Alkyl sulfate

55397. R114079
   D-Glucose + Alkyl sulfate <=> Alcohol + D-Galactose 6-sulfate

55398. R36868
   Acetic ester + Thymol <=> Alcohol + Thymyl acetate

55399. R36872
   Acetic ester + 10-Deacetylbaccatin III <=> Alcohol + Baccatin III

55400. R36873
   Acetic ester + 3-Acetylmorphine <=> Alcohol + Heroin

55401. R36262
   Morphine + Heroin <=> 2 6-Acetylmorphine

55402. R36324
   Morphine + Thymyl acetate <=> Thymol + 6-Acetylmorphine

55403. R36106
   Geraniol + Thymyl acetate <=> Geranyl acetate + Thymol

55404. R36111
   Geraniol + Echitovenine <=> Geranyl acetate + Minovincinine

55405. R36112
   Geraniol + 17-O-Acetylnorajmaline <=> Geranyl acetate + Norajmaline

55406. R36113
   Geraniol + Taxa-4(20),11(12)-dien-5alpha-yl acetate <=> Geranyl acetate + Taxa-4(20),11(12)-dien-5alpha-ol

55407. R36114
   Geraniol + Baccatin III <=> Geranyl acetate + 10-Deacetylbaccatin III

55408. R36115
   Geraniol + Megalomicin B <=> Geranyl acetate + Megalomicin A

55409. R36116
   Geraniol + Megalomicin C1 <=> Geranyl acetate + Megalomicin B

55410. R36119
   Geraniol + 3-O-Acetylhamayne <=> Geranyl acetate + Hamayne

55411. R36121
   Geraniol + 2-O-Acetylpseudolycorine <=> Geranyl acetate + Pseudolycorine

55412. R127055
   H2O + Geranyl acetate <=> Acetate + Geraniol

55413. R60180
   ATP + Geraniol <=> ADP + Polyprenyl phosphate

55414. R46087
   D-Fructose + Polyprenylphosphate-glucose <=> Polyprenyl phosphate + Lactulose

55415. R65573
   D-Glucose + Lactulose <=> D-Fructose + Isomaltose

55416. R65362
   D-Glucose + Galactomannan <=> 2 Isomaltose

55417. R65369
   D-Glucose + O-D-Mannosylprotein <=> Isomaltose + Tropomyosin

55418. R65391
   D-Glucose + Cellotetraose <=> Isomaltose + Polysaccharide

55419. R65392
   D-Glucose + Raucaffricine <=> Isomaltose + Vomilenine

55420. R70252
   Sucrose + Raucaffricine <=> Vomilenine + 6F-alpha-D-Galactosylsucrose

55421. R70253
   Sucrose + Raucaffricine <=> Raffinose + Vomilenine

55422. R71075
   sn-Glycerol 3-phosphate + Raucaffricine <=> Vomilenine + alpha-D-Galactosyl-(1,1')-sn-glycerol 3-phosphate

55423. R71443
   D-Fructose + Raucaffricine <=> Palatinose + Vomilenine

55424. R71242
   D-Fructose + Melibiulose <=> Sorbose + Palatinose

55425. R65035
   AMP + Sorbose 1-phosphate <=> ADP + Sorbose

55426. R65422
   D-Glucose + Sorbose 1-phosphate <=> D-Glucose 6-phosphate + Sorbose

55427. R65858
   GDP + Sorbose 1-phosphate <=> GTP + Sorbose

55428. R66091
   DNA + Sorbose 1-phosphate <=> Sorbose + 5'-Phospho-DNA

55429. R66371
   RNA + Sorbose <=> tRNA + Sorbose 1-phosphate

55430. R66617
   RNA + Sorbose 1-phosphate <=> Sorbose + (5')ppPur-mRNA

55431. R66875
   3'-Phosphoadenylyl sulfate|3'-Phosphoadenosine5'-phosphosulfate|3'-Phospho-5'-adenylylsulfate|PAPS| + Sorbose <=> Adenylyl sulfate + Sorbose 1-phosphate

55432. R66731
   3'-Phosphoadenylyl sulfate|3'-Phosphoadenosine5'-phosphosulfate|3'-Phospho-5'-adenylylsulfate|PAPS| + Clitidine <=> Adenylyl sulfate + Clitidine 5'-phosphate

55433. R66732
   3'-Phosphoadenylyl sulfate|3'-Phosphoadenosine5'-phosphosulfate|3'-Phospho-5'-adenylylsulfate|PAPS| + N7-Methylguanosine <=> Adenylyl sulfate + 7-Methylguanosine 5'-phosphate

55434. R66734
   3'-Phosphoadenylyl sulfate|3'-Phosphoadenosine5'-phosphosulfate|3'-Phospho-5'-adenylylsulfate|PAPS| + trans,trans-Farnesyl phosphate <=> Adenylyl sulfate + trans,trans-Farnesyl diphosphate

55435. R66737
   3'-Phosphoadenylyl sulfate|3'-Phosphoadenosine5'-phosphosulfate|3'-Phospho-5'-adenylylsulfate|PAPS| + trans,octacis-Decaprenylphospho-beta-D-ribofuranose <=> Adenylyl sulfate + trans,octacis-Decaprenylphospho-beta-D-ribofuranose 5-phosphate

55436. R63358
   Orthophosphate + trans,octacis-Decaprenylphospho-beta-D-ribofuranose 5-phosphate <=> D-Ribose 5-phosphate + di-trans,poly-cis-Decaprenyl diphosphate

55437. R62766
   NADPH + D-Ribose <=> NADH|DPNH|Reducednicotinamide adenine dinucleotide| + D-Ribose 5-phosphate

55438. R63364
   Orthophosphate + alpha-1,5-L-Arabinotriose <=> D-Ribose 5-phosphate + alpha-1,5-L-Arabinobiose

55439. R63401
   Orthophosphate + D-Ribose 5-phosphate <=> Diphosphate + D-Ribose

55440. R62368
   ATP + D-Ribose <=> Orthophosphate + ADP-D-ribose

55441. R61735
   alpha-D-Ribose 1-phosphate + P1,P4-Bis(5'-adenosyl)tetraphosphate <=> ATP + ADP-D-ribose

55442. R62554
   ATP + ADP-D-ribose <=> D-Ribose + Bis(5'-adenosyl) pentaphosphate

55443. R62484
   ATP + alpha-D-Ribose 1-phosphate <=> D-Ribose + Adenosine tetraphosphate

55444. R62504
   ATP + D-Ribose 5-diphosphate <=> D-Ribose + Adenosine 5'-pentaphosphate

55445. R62515
   ATP + ADP-ribose <=> D-Ribose + Bis(5'-adenosyl) pentaphosphate

55446. R63334
   Orthophosphate + UDP-L-arabinofuranose <=> UTP + D-Ribose

55447. R63363
   Orthophosphate + alpha-1,5-L-Arabinobiose <=> D-Ribose + alpha-D-Ribose 1-phosphate

55448. R63414
   Orthophosphate + alpha-D-Ribose 1-phosphate <=> Diphosphate + D-Ribose

55449. R63439
   Orthophosphate + D-Ribose 5-diphosphate <=> D-Ribose + Polyphosphate

55450. R63836
   CoA|CoenzymeA|CoA-SH| + D-Ribose <=> D-Ribose 5-phosphate + Dephospho-CoA

55451. R63402
   Orthophosphate + 5-Phospho-alpha-D-ribose 1-diphosphate <=> D-Ribose 5-phosphate + Polyphosphate

55452. R63447
   Orthophosphate + D-Ribose 1,5-bisphosphate <=> Diphosphate + D-Ribose 5-phosphate

55453. R63835
   CoA|CoenzymeA|CoA-SH| + D-Ribose 5-phosphate <=> Dephospho-CoA + D-Ribose 5-diphosphate

55454. R62500
   ATP + CoA|CoenzymeA|CoA-SH| <=> Dephospho-CoA + Adenosine tetraphosphate

55455. R62138
   Adenosine tetraphosphate + P1,P6-Bis(5'-adenosyl)hexaphosphate <=> Bis(5'-adenosyl) pentaphosphate + Adenosine 5'-pentaphosphate

55456. R62030
   Reduced FMN|FMNH2| + P1,P6-Bis(5'-adenosyl)hexaphosphate <=> FADH2 + Adenosine 5'-pentaphosphate

55457. R62139
   Adenosine tetraphosphate + 2'-Deoxy-5-hydroxymethylcytidine-5'-triphosphate <=> 2'-Deoxy-5-hydroxymethylcytidine-5'-diphosphate + Adenosine 5'-pentaphosphate

55458. R62180
   5-Hydroxymethyldeoxycytidylate + Adenosine 5'-pentaphosphate <=> ATP + 2'-Deoxy-5-hydroxymethylcytidine-5'-triphosphate

55459. R61526
   dTTP + 2'-Deoxy-5-hydroxymethylcytidine-5'-diphosphate <=> dTDP + 2'-Deoxy-5-hydroxymethylcytidine-5'-triphosphate

55460. R44696
   dTDP-glucose + Nodakenin <=> dTDP + Decuroside III

55461. R44697
   dTDP + Esculin <=> dTDP-glucose + Esculetin

55462. R42631
   UDP-glucose + Esculetin <=> UDP + Esculin

55463. R43086
   ADP + Esculin <=> ADP-glucose + Esculetin

55464. R43076
   ADP-glucose + Hecogenin <=> ADP + Agavoside A

55465. R42623
   UDP-glucose + Hecogenin <=> UDP + Agavoside A

55466. R43757
   GDP-mannose + Hecogenin <=> GDP + Agavoside A

55467. R46885
   Polyprenylphosphate-glucose + Hecogenin <=> Polyprenyl phosphate + Agavoside A

55468. R46990
   beta-D-Mannosylphosphodecaprenol + Hecogenin <=> Decaprenol phosphate + Agavoside A

55469. R46989
   beta-D-Mannosylphosphodecaprenol + Oleanoic acid 3-O-glucuronide <=> Decaprenol phosphate + Spinasaponin A

55470. R46991
   beta-D-Mannosylphosphodecaprenol + Nodakenin <=> Decaprenol phosphate + Decuroside III

55471. R46992
   beta-D-Mannosylphosphodecaprenol + Zaluzanin C <=> Decaprenol phosphate + Vernoflexuoside

55472. R46993
   beta-D-Mannosylphosphodecaprenol + Genipin <=> Decaprenol phosphate + Geniposide

55473. R46994
   beta-D-Mannosylphosphodecaprenol + cis-trans-Nepetalactol <=> Decaprenol phosphate + 8-Epiiridodial glucoside

55474. R46995
   beta-D-Mannosylphosphodecaprenol + Peimine <=> Decaprenol phosphate + Peiminoside

55475. R46890
   Polyprenylphosphate-glucose + Peimine <=> Polyprenyl phosphate + Peiminoside

55476. R47107
   beta-D-Glucosyl-1-phosphoundecaprenol + Peimine <=> all-trans-Undecaprenyl phosphate + Peiminoside

55477. R47192
   6-(D-Glucose-1-phospho)-D-mannosylglycoprotein + Peimine <=> 6-Phospho-beta-D-galactoside + Peiminoside

55478. R128602
   H2O + Peiminoside <=> D-Glucose + Peimine

55479. R64910
   AMP + D-Glucose 1-phosphate <=> ADP + D-Glucose

55480. R64948
   AMP + ADP-glucose <=> D-Glucose + P1,P3-Bis(5'-adenosyl) triphosphate

55481. R65029
   AMP + alpha-D-Glucosylglycogenin <=> D-Glucose + Adenylyl-[L-glutamate,ammonia ligase (ADP-forming)]

55482. R80938
   Adenosine + Uridylyl-[protein-PII] <=> Uridine + Adenylyl-[L-glutamate,ammonia ligase (ADP-forming)]

55483. R127817
   H2O + Adenylyl-[L-glutamate,ammonia ligase (ADP-forming)] <=> AMP + Protein tyrosine

55484. R113920
   3'-Phosphoadenylyl sulfate|3'-Phosphoadenosine5'-phosphosulfate|3'-Phospho-5'-adenylylsulfate|PAPS| + Protein tyrosine <=> Adenosine 3',5'-bisphosphate + Protein tyrosine-O-sulfate

55485. R114013
   AMP + Protein tyrosine-O-sulfate <=> Adenylyl sulfate + Protein tyrosine

55486. R66738
   3'-Phosphoadenylyl sulfate|3'-Phosphoadenosine5'-phosphosulfate|3'-Phospho-5'-adenylylsulfate|PAPS| + Phytyl phosphate <=> Adenylyl sulfate + Phytyl diphosphate

55487. R66739
   3'-Phosphoadenylyl sulfate|3'-Phosphoadenosine5'-phosphosulfate|3'-Phospho-5'-adenylylsulfate|PAPS| + Glucoselysine <=> Adenylyl sulfate + Glucoselysine-6-phosphate

55488. R67002
   Adenosine 3',5'-bisphosphate + Glucoselysine <=> AMP + Glucoselysine-6-phosphate

55489. R67449
   CMP + Glucoselysine <=> Cytidine + Glucoselysine-6-phosphate

55490. R67721
   CMP + Glucoselysine-6-phosphate <=> CDP + Glucoselysine

55491. R63897
   CoA|CoenzymeA|CoA-SH| + CMP <=> CDP + Dephospho-CoA

55492. R64342
   UDP + Cytidine <=> CDP + Uridine

55493. R64663
   AMP + CDP <=> CTP + Adenosine

55494. R63272
   ADP + Deoxynucleoside <=> Adenosine + Deoxynucleoside diphosphate

55495. R63273
   ADP + Phosphoribosyl-AMP <=> Adenosine + 1-(5-Phospho-D-ribosyl)-ATP

55496. R63274
   ADP + 5-Methyl-2'-deoxycytidine <=> Adenosine + 5-Methyldeoxycytidine diphosphate

55497. R63275
   ADP + 5-Hydroxymethyldeoxycytidylate <=> Adenosine + 2'-Deoxy-5-hydroxymethylcytidine-5'-triphosphate

55498. R63276
   ADP + Dihydroneopterin phosphate <=> Adenosine + 7,8-Dihydroneopterin 3'-triphosphate

55499. R63280
   ADP + Deoxyinosine <=> Adenosine + dIDP

55500. R62825
   NADPH + dIDP <=> NADH|DPNH|Reducednicotinamide adenine dinucleotide| + dITP

55501. R62240
   2'-Deoxyinosine 5'-phosphate + Adenosine 5'-pentaphosphate <=> ATP + dITP

55502. R63073
   NADP+|NADP|Nicotinamideadenine dinucleotide phosphate|beta-Nicotinamideadenine dinucleotide phosphate|TPN|Triphosphopyridinenucleotide| + dIDP <=> NAD+|NAD|Nicotinamideadenine dinucleotide|DPN|Diphosphopyridinenucleotide|Nadide| + dITP

55503. R63282
   ADP + 2'-Deoxyinosine 5'-phosphate <=> Adenosine + dITP

55504. R63893
   CoA|CoenzymeA|CoA-SH| + dIDP <=> Dephospho-CoA + dITP

55505. R64362
   UDP + 2'-Deoxyinosine 5'-phosphate <=> Uridine + dITP

55506. R64722
   AMP + dIDP <=> Adenosine + dITP

55507. R64953
   AMP + dITP <=> Adenosine tetraphosphate + Deoxyinosine

55508. R62181
   5-Hydroxymethyldeoxycytidylate + Adenosine 5'-pentaphosphate <=> Adenosine tetraphosphate + 2'-Deoxy-5-hydroxymethylcytidine-5'-diphosphate

55509. R62197
   Bis(5'-adenosyl) pentaphosphate + D-glycero-beta-D-manno-Heptose 1-phosphate <=> Adenosine tetraphosphate + ADP-D-glycero-beta-D-manno-heptose

55510. R62304
   trans,trans-Farnesyl phosphate + Adenosine 5'-pentaphosphate <=> trans,trans-Farnesyl diphosphate + Adenosine tetraphosphate

55511. R62315
   Diphosphate + P1,P3-Bis(5'-adenosyl) triphosphate <=> AMP + Adenosine tetraphosphate

55512. R62423
   ATP + (9S,10S)-10-Hydroxy-9-(phosphonooxy)octadecanoate <=> Adenosine tetraphosphate + (9R,10R)-Dihydroxyoctadecanoic acid

55513. R62431
   ATP + N-Acetylmuramic acid 6-phosphate <=> N-Acetylmuramate + Adenosine tetraphosphate

55514. R62903
   NADPH + N-Acetylmuramate <=> NADH|DPNH|Reducednicotinamide adenine dinucleotide| + N-Acetylmuramic acid 6-phosphate